# Cardiolipin Biosynthesis CL(20:4(5Z,8Z,11Z,14Z)/14:0/20:3(11Z,14Z,17Z)/14:0) (SMP0672474)

Organism: Rattus norvegicus
Category: Metabolite Pathway / Metabolic
Propagated by homology from SMP0229271

## Summary
Cardiolipin (CL) is an important component of the inner mitochondrial membrane where it constitutes about 20% of the total lipid composition. It is essential for the optimal function of numerous enzymes that are involved in mitochondrial energy metabolism (Wikipedia). Cardiolipin biosynthesis occurs mainly in the mitochondria, but there also exists an alternative synthesis route for CDP-diacylglycerol that takes place in the endoplasmic reticulum. This second route may supplement this pathway. All membrane-localized enzymes are coloured dark green in the image. First, dihydroxyacetone phosphate (or glycerone phosphate) from glycolysis is used by the cytosolic enzyme glycerol-3-phosphate dehydrogenase [NAD(+)] to synthesize sn-glycerol 3-phosphate. Second, the mitochondrial outer membrane enzyme glycerol-3-phosphate acyltransferase esterifies an acyl-group to the sn-1 position of sn-glycerol 3-phosphate to form 1-acyl-sn-glycerol 3-phosphate (lysophosphatidic acid or LPA). Third, the enzyme 1-acyl-sn-glycerol-3-phosphate acyltransferase converts LPA into phosphatidic acid (PA or 1,2-diacyl-sn-glycerol 3-phosphate) by esterifying an acyl-group to the sn-2 position of the glycerol backbone. PA is then transferred to the inner mitochondrial membrane to continue cardiolipin synthesis. Fourth, magnesium-dependent phosphatidate cytidylyltransferase catalyzes the conversion of PA into CDP-diacylglycerol. Fifth, CDP-diacylglycerol--glycerol-3-phosphate 3-phosphatidyltransferase synthesizes phosphatidylglycerophosphate (PGP). Sixth, phosphatidylglycerophosphatase and protein-tyrosine phosphatase dephosphorylates PGP to form phosphatidylglycerol (PG). Last, cardiolipin synthase catalyzes the synthesis of cardiolipin by transferring a phosphatidyl group from a second CDP-diacylglycerol to PG. It requires a divalent metal cation cofactor.

## References
PMID 15057822, PMID 22673903, PMID 15489334, PMID 15632090